AGORA2 Acinetobacter pittii TG6411: Vitamin B12 metabolism
Organism: Acinetobacter pittii TG6411
13 reactions and 9 genes.

reaction | equation | compartment | EC | gene rule | PMID
Cobinamide adenyltransferase | ATP + Cobinamide + H+ ⇌ Adenosyl cobinamide + triphosphate(5-) | cytosol | 2.5.1.17 | - | -
Adenosyl cobinamide kinase | Adenosyl cobinamide + ATP → Adenosyl cobinamide phosphate + ADP + H+ | cytosol | 2.7.1.156 | B801_RS0109905 | -
Adenosyl cobinamide phosphate guanyltransferase | Adenosyl cobinamide phosphate + GTP + H+ → Adenosine-GDP-cobinamide + Diphosphate | cytosol | 2.7.1.156 | 1221309.3.1937_35.peg | -
Adenosylcobalamin 5-phosphate synthase | Adenosine-GDP-cobinamide + N1-(alpha-D-ribosyl)-5,6-dimethylbenzimidazole → Adenosylcobalamin + GMP + H+ | cytosol | 3.1.3.73 | 1221309.3.1941_37.peg | -
Adenosyl cobinamide kinase (GTP) | Adenosyl cobinamide + GTP → Adenosyl cobinamide phosphate + GDP + H+ | cytosol | 2.7.1.156 | B801_RS0109905 | -
Oxygen Independent coproporphyrinogen-III oxidase | 2 S-Adenosyl-L-methionine + Coproporphyrinogen III → 2 CO2 + 2 5-Deoxyadenosine + 2 L-methionine + Protoporphyrinogen IX | cytosol | 1.3.99.22 | - | -
protoporphyrinogen oxidase (anaerobic) | 3 Fumarate + Protoporphyrinogen IX → Protoporphyrin + 3 Succinate | cytosol | 1.3.3.4 | - | -
cob(I)yrinic acid a,c-diamide adenosyltransferase | ATP + Cob(I)yrinate a,c diamide + H+ → Adenosyl cobyrinate diamide + triphosphate(5-) | cytosol | 2.5.1.17 | 1221309.3.3208_30.peg | -
alpha-ribazole 5-phosphate phosphatase | N1-(5-Phospho-alpha-D-ribosyl)-5,6-dimethylbenzimidazole + H2O → phosphate + N1-(alpha-D-ribosyl)-5,6-dimethylbenzimidazole | cytosol | 3.1.3.- | B801_RS0109915 | -
S adenosyl L methionine uroporphyrinogen III C methyltransferase | S-Adenosyl-L-methionine + Uroporphyrinogen III ⇌ S-Adenosyl-L-homocysteine + H+ + Precorrin 1 | cytosol | - | B801_RS0115680 | -
S adenosyl L methionine precorrin 1 C methyltransferase | S-Adenosyl-L-methionine + Precorrin 1 ⇌ S-Adenosyl-L-homocysteine + dihydrosirohydrochlorin | cytosol | - | B801_RS0115680 | -
sirohydrochlorin dehydrogenase (NAD) | dihydrosirohydrochlorin + NAD+ → H+ + NADH + sirohydrochlorin | cytosol | 1.3.1.76, 2.1.1.107 | 1221309.3.3011_1_2.peg or 1221309.3.3011_1_2.peg or 1221309.3.3045_1_2.peg or 1221309.3.3045_1_2.peg | -
sirohydrochlorin ferrochelatase | Fe2+ + sirohydrochlorin → 3 H+ + Siroheme | cytosol | 2.1.1.107, 1.3.1.76, 4.99.1.4 | WP_017400194.1 or B801_RS0115680 | -